AGORA2 Bacteroides vulgatus ERR2230150: Glyoxylate and dicarboxylate metabolism
Organism: Bacteroides vulgatus ERR2230150
6 reactions and 6 genes.

- glycolaldehyde + H2O + NAD+ <-> glycolate + 2 H+ + NADH in the cytosol. Glycolaldehyde dehydrogenase (EC 1.2.1.21), encoded by ERR2230150.contigs.RAST.CDS.3366.
- glyoxylate + H2O + NAD+ -> 2 H+ + NADH + oxalate(2-) in the cytosol. Glyoxylate Oxidase, encoded by ERR2230150.contigs.RAST.CDS.456.
- glyoxylate + H+ + NADH -> glycolate + NAD+ in the cytosol. Glycolate dehydrogenase (NAD) (EC 1.1.1.26), encoded by ERR2230150.contigs.RAST.CDS.3305 and ERR2230150.contigs.RAST.CDS.3305.
- glyoxylate + H+ + NADPH -> glycolate + NADP+ in the cytosol. Glycolate Dehydrogenase (NADP) (EC 1.1.1.79), encoded by ERR2230150.contigs.RAST.CDS.3305 and ERR2230150.contigs.RAST.CDS.3305.
- H+ + (S)-lactaldehyde + NADH <-> (S)-propane-1,2-diol + NAD+ in the cytosol. lacaldehyde reductase (S-propane-1,2-diol forming) (EC 1.1.1.77), encoded by ERR2230150.contigs.RAST.CDS.4075.
- 2-phosphonatoglycolate(3-) + H2O -> glycolate + phosphate in the cytosol. Phosphoglycolate Phosphatase (EC 3.1.3.18), encoded by ERR2230150.contigs.RAST.CDS.4577 or ERR2230150.contigs.RAST.CDS.2825.

Genes: ERR2230150.contigs.RAST.CDS.3366, ERR2230150.contigs.RAST.CDS.456, ERR2230150.contigs.RAST.CDS.3305, ERR2230150.contigs.RAST.CDS.4075, ERR2230150.contigs.RAST.CDS.4577, ERR2230150.contigs.RAST.CDS.2825